Anthocyanin biosynthesis in Lacticaseibacillus paracasei subsp. paracasei Lpp123
Subsystem of Lactobacillus paracasei subsp. paracasei Lpp123 (Tjmoutinho/Lactobacillus), a genome-scale metabolic model of Lacticaseibacillus paracasei subsp. paracasei Lpp123. It holds 6 reactions and 1 gene.
The model file names no subsystems; reactions are grouped by the subsystem or pathway that their identifiers have in BiGG, VMH, KEGG or MetaCyc, so a group may be only a fragment of its pathway.

1. hydroxycinnamoyl-CoA:anthocyanidin 3,5-diglucoside 5-O-glucoside-6'''-O-hydroxycinnamoyltransferase (rxn07670_c), EC 2.3.1.153
   4-Coumaroyl-CoA + Pelargonin <=> CoA + Pelargonidin 3-O-beta-D-glucoside 5-O-(6-coumaroyl-beta-D-glucoside)  (cytosol)
   Genes: 1256201_._3_._peg_._1882

2. hydroxycinnamoyl-CoA:anthocyanidin 3,5-diglucoside 5-O-glucoside-6'''-O-hydroxycinnamoyltransferase (rxn07721_c), EC 2.3.1.153
   Caffeoyl-CoA + Cyanin <=> CoA + Cyanidin 3-glucoside 5-caffeoylglucoside  (cytosol)
   Genes: 1256201_._3_._peg_._1882

3. hydroxycinnamoyl-CoA:anthocyanidin 3,5-diglucoside 5-O-glucoside-6'''-O-hydroxycinnamoyltransferase (rxn07734_c), EC 2.3.1.153
   Caffeoyl-CoA + Delphin <=> CoA + Delphinidin 3-glucoside 5-caffoyl-glucoside  (cytosol)
   Genes: 1256201_._3_._peg_._1882

4. hydroxycinnamoyl-CoA:anthocyanidin 3,5-diglucoside 5-O-glucoside-6'''-O-hydroxycinnamoyltransferase (rxn07673_c), EC 2.3.1.153
   4-Coumaroyl-CoA + Delphin <=> CoA + Delphinidin 3-O-beta-D-glucoside 5-O-(6-coumaroyl-beta-D-glucoside)  (cytosol)
   Genes: 1256201_._3_._peg_._1882

5. hydroxycinnamoyl-CoA:anthocyanidin 3,5-diglucoside 5-O-glucoside-6'''-O-hydroxycinnamoyltransferase (rxn07720_c), EC 2.3.1.153
   Caffeoyl-CoA + Pelargonin <=> CoA + Pelargonidin 3-glucoside 5-caffeoylglucoside  (cytosol)
   Genes: 1256201_._3_._peg_._1882

6. hydroxycinnamoyl-CoA:anthocyanidin 3,5-diglucoside 5-O-glucoside-6'''-O-hydroxycinnamoyltransferase (rxn07672_c), EC 2.3.1.153
   4-Coumaroyl-CoA + Cyanin <=> CoA + Cyanidin 3-O-beta-D-glucoside 5-O-(6-coumaroyl-beta-D-glucoside)  (cytosol)
   Genes: 1256201_._3_._peg_._1882